One subsystem of Reduced_model_CF_WT_P6_Bio142 (LewisLabUCSD/iCHO3K), a genome-scale metabolic model of an organism or community that the file does not name: 10 reactions and 28 genes.

- h2o + NAD+ + phenylacetaldehyde <=> 2 H+ + NADH + phenylacetic acid in the cytosol. Phenylacetaldehyde:NAD+ oxidoreductase Phenylalanine metabolism / Styrene degradation EC:1.2.1.5 EC:1.2.1.39, encoded by Aldh1a3 or LOC100755596 or LOC100761706 or LOC100768654 or LOC100757658 or LOC100757371 or LOC100768367 or Aldh7a1 or Aldh9a1 or Aldh3b2 or Aldh1a2 or LOC100756470 or Aldh8a1.
- h2o + NADP+ + phenylacetaldehyde => 2 H+ + NADPH + phenylacetic acid in the cytosol. aldehyde dehydrogenase (phenylacetaldehyde, NADP) (EC 1.2.1.19, 1.2.1.5), encoded by Aldh1a3 or LOC100755596 or LOC100757658 or LOC100757371 or Aldh3b2 or LOC100756470.
- s-adenosyl-l-methionine + 3,4-dihydroxymandelate <=> H+ + s-adenosyl-l-homocysteine + 3-methoxy-4-hydroxymandelate in the cytosol. Catechol O-Methyltransferase, encoded by Comt or LOC100751123.
- H+ [cytosol] + 2 h2o [cytosol] + H+ [endoplasmic reticulum] + 5,6-Dihydroxyindole [cytosol] <=> hydrogen peroxide [cytosol] + 2 h2o [endoplasmic reticulum] + dopamine o-quinone [cytosol]. Peroxidase, encoded by LOC100757792 or Tpo or Prdx6 or Lpo or Epx.
- 2-oxoglutarate + l-phenylalanine <=> l-glutamate(1-) + phenylpyruvate in the cytosol. phenylalanine transaminase (EC 2.6.1.1, 2.6.1.5, 2.6.1.57), encoded by Got1 or Got1l1.
- o2 + phenylpyruvate => co2 + 2-hydroxyphenylacetate in the cytosol. Phenylpyruvate:oxygen oxidoreductase (hydroxylating,decarboxylating) (EC 1.13.11.27), encoded by Hpd or Hpdl.
- 2-oxoglutarate + l-phenylalanine <=> l-glutamate(1-) + phenylpyruvate in the mitochondrion. phenylalanine transaminase (m) (EC 2.6.1.1, 2.6.1.5, 2.6.1.57), encoded by Tat or Got2.
- o2 + l-phenylalanine + tetrahydrobiopterin => l-tyrosine + tetrahydrobiopterin-4a-carbinolamine in the cytosol. L-Phenylalanine,tetrahydrobiopterin:oxygen oxidoreductase (4-hydroxylating), encoded by Pah.
- hydrogen peroxide + l-tyrosine => h2o + 3,4-dihydroxy-l-phenylalanine; L-Dopa in the cytosol. L-Tyrosine:Oxygen Oxidoreductase, encoded by LOC100752294.
- o2 + l-tyrosine => h2o + l-dopaquinone in the cytosol. L-Tyrosine, L-Dopa:Oxygen Oxidoreductase, encoded by LOC100752294.

Subsystem: PHENYLALANINE METABOLISM